One subsystem of EMBL GEMs Lactobacillus acidipiscis ACA DC 1533, a genome-scale metabolic model of Lactobacillus acidipiscis ACA DC 1533: 3 reactions and 2 genes.
The model file names no subsystems; reactions are grouped by the subsystem or pathway that their identifiers have in BiGG, VMH, KEGG or MetaCyc, so a group may be only a fragment of its pathway.

1. Deoxyadenosine kinase, EC 2.7.1.76
   ATP + Deoxyadenosine -> ADP + DAMP + H+  (cytosol)
   Genes: BQ5903_RS10510 [WP_010497558_1]

2. Deoxyguanosine kinase, EC 2.7.1.113, 2.7.1.145, 2.7.1.74
   ATP + Deoxyguanosine -> ADP + DGMP + H+  (cytosol)

3. Nucleoside diphosphate kinase  ATPIDP, EC 2.7.4.6
   ATP + IDP -> ADP + ITP  (cytosol)
   Genes: ndk [WP_010497207_1]

Subsystem: Purine metabolism